SRR9220310.asm1 (Gibbons-Lab/2021_microbiome_course_data): Amino acids and related molecules
Organism: an organism or community that the file does not name
13 reactions and 7 genes.
The model file names no subsystems; reactions are grouped by the subsystem or pathway that their identifiers have in BiGG, VMH, KEGG or MetaCyc, so a group may be only a fragment of its pathway.

- Acetyl-CoA + H2O + 2,3,4,5-Tetrahydrodipicolinate <=> N Acetyl L 2 amino 6 oxopimelate + CoA in the cytosol. Tetrahydrodipicolinate acetyltransferase (EC 2.3.1.-, 2.3.1.89), no gene assigned.
- N Acetyl L 2 amino 6 oxopimelate + L-Glutamate => N6 Acetyl LL 2 6 diaminopimelate + 2-Oxoglutarate in the cytosol. Acetyl L L diaminopimelate aminotransferase, encoded by k141_54_26.
- N6 Acetyl LL 2 6 diaminopimelate + H2O <=> LL-2,6-Diaminoheptanedioate + Acetate in the cytosol. N6 acetyl LL 2 6 diaminoheptanedioate amidohydrolase, encoded by k141_97_12.
- L-Glutamate + 3-(Imidazol-4-yl)-2-oxopropyl phosphate <=> 2-Oxoglutarate + L-Histidinol phosphate in the cytosol. Histidinol phosphate transaminase (EC 2.6.1.9), encoded by k141_84_61.
- 4-Imidazolone-5-propanoate + H2O => N-Formimidoyl-L-glutamate in the cytosol. Imidazolonepropionase (EC 3.5.2.7), encoded by k141_84_154.
- N-Formimidoyl-L-glutamate + H2O => Formamide + L-Glutamate in the cytosol. Formimidoylglutamase (EC 3.5.3.8), no gene assigned.
- L Methionine S oxide + Reduced thioredoxin => H2O + L-Methionine + Oxidized thioredoxin in the cytosol. L methionine S oxide reductase  trdrd (EC 1.8.4.13, 1.8.4.14), encoded by k141_17_65.
- Hydrogen peroxide + L-Methionine => H2O + L methionine R oxide in the cytosol. L methionine R oxide  H2O2, encoded by k141_17_65.
- L methionine R oxide + Reduced thioredoxin => H2O + L-Methionine + Oxidized thioredoxin in the cytosol. L methionine R oxide reductase  trdrd, encoded by k141_17_65.
- Carbamoyl phosphate + L Ornithine <=> L-Citrulline + H+ + Phosphate in the cytosol. Ornithine carbamoyltransferase (EC 2.1.3.3), encoded by k141_56_41.
- H2O + S-Ribosyl-L-homocysteine => L-Homocysteine + D-Ribose in the cytosol. 5 deoxyribos 5 ylhomocysteinase (EC 4.4.1.21), no gene assigned.
- Methanethiol + O-Succinyl-L-homoserine => H+ + L-Methionine + Succinate in the cytosol. O succinylhomoserine lyase  methanethiol (EC 4.2.99.9), encoded by k141_50_42.
- H2O + 1-(5-Phosphoribosyl)-AMP => 1-(5-Phosphoribosyl)-5-[(5-phosphoribosylamino)methylideneamino]imidazole-4-carboxamide in the cytosol. Phosphoribosyl AMP cyclohydrolase (EC 3.5.4.19), no gene assigned.

Genes: k141_97_12, k141_54_26, k141_84_61, k141_84_154, k141_17_65, k141_56_41, k141_50_42